matlab (sysbiolux/ISB705MetabolicNetworkModeling): Exchange
Organism: Homo sapiens
8 reactions.

Boundary reactions, csf, both ways: Coproporphyrinogen I; Eicosadienoic acid; (24S)-24-Hydroxycholesterol-24glucuronide; "7Alpha,25-Dihydroxycholest-4-En-3-One"; "7Alpha,26-Dihydroxycholest-4-En-3-One"; 7Alpha-Hydroxy-3-Oxo-4-Cholestenoic Acid Anion; 3Beta-Hydroxy-5-Cholestene-27-Oate; 4-Hydroxyproline.